119602.565 (emmamglass/ProbioticsAndWomensHealth): Alanine, aspartate and glutamate metabolism
Organism: Streptococcus dysgalactiae subsp. equisimilis
14 reactions and 17 genes.
The model file names no subsystems; reactions are grouped by the subsystem or pathway that their identifiers have in BiGG, VMH, KEGG or MetaCyc, so a group may be only a fragment of its pathway.
Identifiers like sdg:SDE12394_06310 are KEGG genes, often of other species, which seem to stand in for this genome's matching genes.

1. Succinate-Semialdehyde Dehydrogenase (Nad(P)+), EC 1.2.1.16, 1.2.1.79
   4-Oxobutanoate + H2O + NADP <=> NADPH + Succinate + 2 H+  (cytosol)
   Genes: sdg:SDE12394_06310

2. Succinate-semialdehyde dehydrogenase, EC 1.2.1.16, 1.2.1.24
   H2O + NAD + 4-Oxobutanoate <=> NADH + Succinate + 2 H+  (cytosol)
   Genes: sdg:SDE12394_06310

3. L-Aspartate ammonia-lyase, EC 3.5.1.38, 4.3.1.1
   L-Aspartate <=> Fumarate + NH3  (cytosol)
   Genes: nev:NTE_00759

4. 2-(Nomega-L-arginino)succinate arginine-lyase (fumarate-forming), EC 4.3.2.1
   L-Argininosuccinate <=> L-Arginine + Fumarate  (cytosol)
   Genes: cbol:CGC65_22565

5. GLUN, EC 3.5.1.2, 3.5.1.38, 6.3.5.4
   H2O + L-Glutamine => NH3 + L-Glutamate  (cytosol)
   Genes: haxi:HAALTHF_04080n or sds:SDEG_0796 or sdg:SDE12394_04285

6. ALT, EC 2.6.1.2
   2-Oxoglutarate + L-Alanine <=> Pyruvate + L-Glutamate  (cytosol)
   Genes: sdg:SDE12394_09140 or lrn:CMV25_06685

7. 2-oxoglutarate-glutamate aminotransferase, EC 2.6.1.1
   2-Oxoglutarate + L-Aspartate <=> L-Glutamate + Oxaloacetate  (cytosol)
   Genes: nev:NTE_01950

8. Glutamate Dehydrogenase 2, EC 1.4.1.3, 1.4.1.4
   H2O + NADP + L-Glutamate <=> NADPH + NH3 + 2-Oxoglutarate + H+  (cytosol)
   Genes: sds:SDEG_0823

9. Glutamate-Ammonia Ligase, EC 6.3.1.2
   ATP + NH3 + L-Glutamate => ADP + Phosphate + L-Glutamine + H+  (cytosol)
   Genes: sds:SDEG_1931

10. Glucosamine--Fructose-6-Phosphate Aminotransferase (Isomerizing), EC 2.6.1.16
   L-Glutamine + D-fructose-6-phosphate <=> L-Glutamate + D-Glucosamine phosphate  (cytosol)
   Genes: mas:Mahau_0167 or sdg:SDE12394_06070

11. ASNN, EC 3.5.1.1, 3.5.1.38
   L-Asparagine + H2O => NH3 + L-Aspartate  (cytosol)
   Genes: lec:LGMK_02530 or sds:SDEG_1852

12. L-Aspartate:ammonia ligase (AMP-forming), EC 6.3.1.1, 6.3.5.4
   ATP + NH3 + L-Aspartate => PPi + AMP + 2 H+ + L-Asparagine  (cytosol)
   Genes: sdg:SDE12394_08005

13. L-Asparagine:2-oxo-acid aminotransferase, EC 2.6.1.14
   2-Oxo acid + L-Asparagine <=> 2-Oxosuccinamate + L-Amino acid  (cytosol)
   Genes: sdg:SDE12394_03615

14. ARGSS, EC 6.3.4.5
   ATP + L-Aspartate + Citrulline => PPi + AMP + 2 H+ + L-Argininosuccinate  (cytosol)

Genes: nev:NTE_00759, haxi:HAALTHF_04080n, sds:SDEG_0796, sdg:SDE12394_04285, sdg:SDE12394_09140, lrn:CMV25_06685, sdg:SDE12394_06310, nev:NTE_01950, lec:LGMK_02530, sds:SDEG_1852, cbol:CGC65_22565, sdg:SDE12394_03615, sds:SDEG_0823, sdg:SDE12394_08005, sds:SDEG_1931, mas:Mahau_0167, sdg:SDE12394_06070